glycolysis V (Pyrococcus) in Megasphaera elsdenii
Subsystem of Generated by homology with MetaCyc database (JunGeng/Microbiota-D3), a genome-scale metabolic model of Megasphaera elsdenii. It holds 6 reactions and 9 genes.

1. 2,3-bisphosphoglycerate-independent phosphoglycerate mutase;2,3-bisphosphoglycerate-dependent phosphoglycerate mutase;cofactor-independent phosphoglycerate mutase (3PGAREARR-RXN), EC 5.4.2.12
   2-phospho-D-glycerate <-> 3-phospho-D-glycerate  (system)
   Genes: WP_022498228.1 or WP_054336210.1 or WP_054336272.1

2. enolase;phosphoglycerate enolase;phosphopyruvate hydratase (2PGADEHYDRAT-RXN), EC 4.2.1.11
   2-phospho-D-glycerate <-> phosphoenolpyruvate + H2O  (system)
   Genes: WP_054336014.1

3. phosphoenolpyruvate synthetase;pyruvate, water dikinase (PEPSYNTH-RXN), EC 2.7.9.2
   ATP + pyruvate + H2O <-> AMP + phosphoenolpyruvate + 2 H+ + phosphate  (system)
   Genes: WP_014015001.1

4. pyruvate kinase (PEPDEPHOS-RXN), EC 2.7.1.40
   ADP + phosphoenolpyruvate + H+ -> ATP + pyruvate  (system)
   Genes: WP_014016291.1 or WP_054336129.1

5. triose phosphate isomerase;D-glyceraldehyde-3-phosphate aldose-ketose-isomerase;triosephosphate isomerase;triose-phosphate isomerase (TRIOSEPISOMERIZATION-RXN), EC 5.3.1.1
   D-glyceraldehyde 3-phosphate <-> glycerone phosphate  (system)
   Genes: WP_054336212.1

6. phosphohexose isomerase;phosphoglucose isomerase;glucose-6-phosphate isomerase;Glucose-6-phosphate isomerase;glucose 6-phosphate isomerase (PGLUCISOM-RXN), EC 5.3.1.9
   D-glucose-6-phosphate <-> beta-D-fructofuranose 6-phosphate  (system)
   Genes: WP_054335892.1

Genes: WP_022498228.1, WP_054336210.1, WP_054336272.1, WP_054336014.1, WP_054336212.1, WP_054335892.1, WP_014015001.1, WP_014016291.1, WP_054336129.1